Path2Models BMID000000142171: Glycerolipid metabolism
Organism: Leuconostoc gelidum (strain JB7)
8 reactions and 7 genes.
The model assigns no subsystems; reactions are grouped by the KEGG pathway of their KEGG reaction, so a group may be only a fragment of its pathway. Arrows are two-way because the pipeline did not curate directions.

- H(+) + UDP + 3-D-Glucosyl-1,2-diacylglycerol <=> UDP-D-glucose(2-) + 1,2-diacyl-sn-glycerol in the intracellular. UDPglucose:1,2-diacylglycerol 3-D-glucosyltransferase (EC 2.4.1.157), encoded by C269_RS07080.
- H(+) + a 1,2-diacylglycerol-3-phosphate + ADP <=> ATP + 1,2-diacyl-sn-glycerol in the intracellular. ATP:1,2-diacylglycerol 3-phosphotransferase (EC 2.7.1.107), encoded by C269_RS05410.
- 1,2-diacyl-sn-glycerol + phosphate <=> a 1,2-diacylglycerol-3-phosphate + H2O in the intracellular. 1,2-diacyl-sn-glycerol 3-phosphate phosphohydrolase (EC 3.1.3.4, 3.1.3.81), encoded by C269_RS05410.
- a 1,2-diacylglycerol-3-phosphate + CoA <=> 1-acyl-sn-glycerol 3-phosphate + acyl-CoA in the intracellular. acyl-CoA:1-acyl-sn-glycerol-3-phosphate 2-O-acyltransferase (EC 2.3.1.51), encoded by C269_RS04335.
- CoA + 1-acyl-sn-glycerol 3-phosphate <=> acyl-CoA + sn-glycerol 3-phosphate(2-) in the intracellular. acyl-CoA:sn-glycerol-3-phosphate 1-O-acyltransferase (EC 2.3.1.15), encoded by plsY or plsX.
- H(+) + NADH(2-) + glycerone <=> NAD(+) + alditol in the intracellular. glycerol:NAD+ 2-oxidoreductase (EC 1.1.1.1, 1.1.1.14, 1.1.1.287, 1.1.1.6, 1.1.99.22), encoded by C269_RS02275.
- H(+) + glycerone + NADPH <=> NADP(+) + alditol in the intracellular. glycerol:NADP+ 2-oxidoreductase (glycerone-forming) (EC 1.1.1.-, 1.1.1.156), encoded by C269_RS02275.
- 3-[alpha-D-galactosyl-(1->6)-beta-D-galactosyl]-1,2-diacyl-sn-glycerol + H2O <=> D-galactopyranose + 1,2-diacyl-3-beta-D-galactosyl-sn-glycerol in the intracellular. Digalactosyl-diacylglycerol galactohydrolase (EC 3.2.1.22), encoded by C269_RS07535.

Genes: C269_RS07080, C269_RS04335, plsY, plsX, C269_RS02275, C269_RS07535, C269_RS05410